EMBL GEMs Peptostreptococcus anaerobius VPI 4330 DSM 2949: Exchange and demand reactions
Organism: Peptostreptococcus anaerobius VPI 4330 DSM 2949
126 reactions.

Boundary reactions, extracellular space, both ways: D-Glucose; H2O; Meso-2,6-Diaminoheptanedioate; H+; 2 Hydroxymethyl phenol; 2-Phosphoglycolate; L-Leucine; L-alanine-D-glutamate-meso-2,6-diaminoheptanedioate; 4-Aminobenzoate; L-Alanine; Chloride; L-alanine-D-glutamate-meso-2,6-diaminoheptanedioate-D-alanine; 6-Phospho-D-gluconate; Dextrin; Acetaldehyde; N-Acetylneuraminate; Phosphate; Riboflavin; Adenosine; Ammonium; Adenine; L-Malate; D-Alanyl-D-alanine; D-Alanine; Glycine; L-Serine; L-Threonine; L-Arginine; Cys-Gly; N-Acetyl-D-glucosamine(anhydrous)N-Acetylmuramic acid; Fe3+; Arbutin; L-Lysine; Ornithine; Potassium; L-Proline; Cellobiose; Butyrate (n-C4:0); Benzoate; Calcium; 1,5-Diaminopentane; Cellulose (n=6 repeating units); Citrate; Magnesium; Mn2+; Co2+; Zinc; Cold adapted KDO(2)-lipid (A); CO2; Coenzyme A; Cu2+; O2; L-Glutamate; Cytidine; Deoxyadenosine; Decanoate (n-C10:0); Deoxycytidine; D-Serine; Deoxyuridine; Ethanolamine; Formaldehyde; Fe2+; Folate; D-Fructose; Glycerophosphoglycerol; Galactitol; D-Glucuronate; D-Glyceraldehyde; Glycolate; Glycerol; Guanine; Hydrogen sulfide; L-Histidine; Hydroquinone; Hypoxanthine; Taurine; L-Isoleucine; L-alanine-L-glutamate; L-Lactate; Maltoheptaose; D-Mannose 6-phosphate; D-Mannose; Two linked disacharide pentapeptide murein units (uncrosslinked, middle of chain); Two disacharide linked murein units, pentapeptide crosslinked tetrapeptide (A2pm->D-ala) (middle of chain); Two disacharide linked murein units, pentapeptide corsslinked tripeptide (A2pm->A2pm) (middle of chain); Three linked disacharide pentapeptide murein units (uncrosslinked, middle of chain); Three disacharide linked murein units (pentapeptide crosslinked tetrapeptide (A2pm->D-ala) tetrapeptide corsslinked tetrapeptide (A2pm->D-ala)) (middle of chain); Two disacharide linked murein units, tetrapeptide corsslinked tetrapeptide (A2pm->D-ala) (middle of chain); Three disacharide linked murein units (tetrapeptide crosslinked tetrapeptide (A2pm->D-ala) & tetrapeptide corsslinked tetrapeptide (A2pm->D-ala)) (middle of chain); Two linked disacharide pentapeptide and tetrapeptide murein units (uncrosslinked, middle of chain); Two linked disacharide tetrapeptide murein units (uncrosslinked, middle of chain); Two linked disacharide tetrapeptide and tripeptide murein units (uncrosslinked, middle of chain); Two linked disacharide pentapeptide and tripeptide murein units (uncrosslinked, middle of chain); L-Methionine; L Methionine S oxide; L methionine R oxide; Molybdate; Undecaprenyl-diphospho-N-acetylmuramoyl-(N-acetylglucosamine)-L-ala-D-glu-meso-2,6-diaminopimeloyl-D-ala-D-ala; Undecaprenyl diphosphate; Nitrite; Uridine; Octanoate (n-C8:0); Phthiocerol dimycocerosate A (Mtb); Putrescine; Pyridoxamine; Pyridoxine; Urate; L-Tryptophan; L-Valine; Raffinose; Urea; D-Ribose; Salicin; L Sorbose; Sulfur; Sucrose; Thymidine; Tetradecenoate (n-C14:1); Undecaprenyl phosphate; Xanthine.
Boundary reactions, cytosol, leaves the system: 2-Octaprenyl-6-hydroxyphenol; 4-Hydroxy-benzyl alcohol; 5'-deoxyribose; Lipoate (protein bound); Molybdate; Siroheme.